Organism: Mus musculus
Category: Metabolic
Propagated by homology from PW042626

Summary
A triglyceride (TG, triacylglycerol, TAG, or triacylglyceride) is an ester derived from glycerol and three fatty acids. Triglycerides are the main constituents of body fat in humans and other animals, as well as vegetable fat. They are also present in the blood to enable the bidirectional transference of adipose fat and blood glucose from the liver, and are a major component of human skin oils. (Wikipedia) De novo biosynthesis of triglycerides is also known as the phosphatidic acid pathway, and it is mainly associated with the liver and adipose tissue. All membrane-localized enzymes are coloured dark green in the image. First, dihydroxyacetone phosphate (or glycerone phosphate) from glycolysis is used by the cytosolic enzyme glycerol-3-phosphate dehydrogenase [NAD(+)] to synthesize sn-glycerol 3-phosphate. Second, the mitochondrial outer membrane enzyme glycerol-3-phosphate acyltransferase esterifies an acyl-group to the sn-1 position of sn-glycerol 3-phosphate to form 1-acyl-sn-glycerol 3-phosphate (lysophosphatidic acid or LPA). The next three steps are localized to the endoplasmic reticulum membrane. The enzyme 1-acyl-sn-glycerol-3-phosphate acyltransferase converts LPA into phosphatidic acid (1,2-diacyl-sn-glycerol 3-phosphate) by esterifying an acyl-group to the sn-2 position of the glycerol backbone. Next, magnesium-dependent phosphatidate phosphatase catalyzes the conversion of phosphatidic acid into diacylglycerol. Last, the enzyme diacylglycerol O-acyltransferase synthesizes triacylglycerol from diacylglycerol and a fatty acyl-CoA.

Proteins
Glycerol-3-phosphate dehydrogenase [NAD(+)], cytoplasmic (Gpd1, P13707)

Metabolites
Coenzyme A; DG(i-22:0/15:0/0:0); Dihydroxyacetone phosphate; Glycerol 3-phosphate; Hydrogen Ion; Isodocosanoyl-CoA; Isoheneicosanoyl-CoA; LysoPA(i-22:0/0:0); NAD; NADH; PA(i-22:0/15:0); Pentadecanoyl-CoA; Phosphate; TG(i-22:0/15:0/i-21:0); Water

Reactions among these elements
1. Dihydroxyacetone phosphate + NADH => Glycerol 3-phosphate + NAD; catalyst: Glycerol-3-phosphate dehydrogenase [NAD(+)], cytoplasmic (Gpd1)
2. Isodocosanoyl-CoA + Glycerol 3-phosphate => Coenzyme A + LysoPA(i-22:0/0:0); catalyst: Glycerol-3-phosphate acyltransferase (Gpam)
3. LysoPA(i-22:0/0:0) + Pentadecanoyl-CoA => Coenzyme A + PA(i-22:0/15:0); catalyst: 1-Acyl-sn-glycerol-3-phosphate acyltransferase (Agpat2)
4. PA(i-22:0/15:0) + Water => DG(i-22:0/15:0/0:0) + Phosphate; catalyst: Phosphatidate phosphatase (Lpin1)
5. DG(i-22:0/15:0/0:0) + Isoheneicosanoyl-CoA => TG(i-22:0/15:0/i-21:0) + Coenzyme A; catalyst: Diacylglycerol O-acyltransferase

Pathway: De Novo Triacylglycerol Biosynthesis TG(i-22:0/15:0/i-21:0) (PW150494)